# De Novo Triacylglycerol Biosynthesis TG(14:0/18:1(11Z)/22:0) (SMP0016442, PW017317)

Organism: Homo sapiens
Category: Metabolic

## Reactions
1. NADH + Dihydroxyacetone phosphate + Hydrogen Ion => NAD + Glycerol 3-phosphate; catalysed by Glycerol-3-phosphate dehydrogenase [NAD(+)], cytoplasmic (GPD1)
2. Tetradecanoyl-CoA + Glycerol 3-phosphate => Coenzyme A + LPA(14:0/0:0); catalysed by Glycerol-3-phosphate acyltransferase 1, mitochondrial (GPAM)
3. LPA(14:0/0:0) + cis-Vaccenoyl-CoA => Coenzyme A + PA(14:0/18:1(11Z)); catalysed by 1-acyl-sn-glycerol-3-phosphate acyltransferase alpha (AGPAT1)
4. Water + PA(14:0/18:1(11Z)) => DG(14:0/18:1(11Z)/0:0) + Phosphate; catalysed by Phosphatidate phosphatase LPIN1 (LPIN1)
5. DG(14:0/18:1(11Z)/0:0) + Docosanoyl-CoA => Coenzyme A + TG(14:0/18:1(11Z)/22:0); catalysed by Diacylglycerol O-acyltransferase 1 (DGAT1)

## Linked pathways
Glycolysis via Dihydroxyacetone phosphate

## Proteins
Glycerol-3-phosphate acyltransferase 1, mitochondrial (GPAM, Q9HCL2); Glycerol-3-phosphate dehydrogenase [NAD(+)], cytoplasmic (GPD1, P21695); 1-acyl-sn-glycerol-3-phosphate acyltransferase alpha (AGPAT1, Q99943); Diacylglycerol O-acyltransferase 1 (DGAT1, O75907); Phosphatidate phosphatase LPIN1 (LPIN1, Q14693)

## Metabolites
Coenzyme A; DG(14:0/18:1(11Z)/0:0); Dihydroxyacetone phosphate; Docosanoyl-CoA; Glycerol 3-phosphate; Hydrogen Ion; LPA(14:0/0:0); NAD; NADH; PA(14:0/18:1(11Z)); Phosphate; TG(14:0/18:1(11Z)/22:0); Tetradecanoyl-CoA; Water; cis-Vaccenoyl-CoA

## Description
A triglyceride (TG, triacylglycerol, TAG, or triacylglyceride) is an ester derived from glycerol and three fatty acids. Triglycerides are the main constituents of body fat in humans and other animals, as well as vegetable fat. They are also present in the blood to enable the bidirectional transference of adipose fat and blood glucose from the liver, and are a major component of human skin oils. (Wikipedia) De novo biosynthesis of triglycerides is also known as the phosphatidic acid pathway, and it is mainly associated with the liver and adipose tissue. All membrane-localized enzymes are coloured dark green in the image. First, dihydroxyacetone phosphate (or glycerone phosphate) from glycolysis is used by the cytosolic enzyme glycerol-3-phosphate dehydrogenase [NAD(+)] to synthesize sn-glycerol 3-phosphate. Second, the mitochondrial outer membrane enzyme glycerol-3-phosphate acyltransferase esterifies an acyl-group to the sn-1 position of sn-glycerol 3-phosphate to form 1-acyl-sn-glycerol 3-phosphate (lysophosphatidic acid or LPA). The next three steps are localized to the endoplasmic reticulum membrane. The enzyme 1-acyl-sn-glycerol-3-phosphate acyltransferase converts LPA into phosphatidic acid (1,2-diacyl-sn-glycerol 3-phosphate) by esterifying an acyl-group to the sn-2 position of the glycerol backbone. Next, magnesium-dependent phosphatidate phosphatase catalyzes the conversion of phosphatidic acid into diacylglycerol. Last, the enzyme diacylglycerol O-acyltransferase synthesizes triacylglycerol from diacylglycerol and a fatty acyl-CoA.

## References
PMID 18238778, PMID 21873652, PMID 16214399, PMID 8944226, PMID 24549054, PMID 7772607, PMID 14702039, PMID 17974005